# Carbon metabolism - Constantimarinum furrinae
KEGG pathway alti01200
Organism: Constantimarinum furrinae (Prokaryotes > Bacteria > Bacteroidota > Constantimarinum)
Projected from a reference pathway through KEGG orthologs, so not all of it need apply to this organism.
Only part of this genome's gene assignments is listed here.
Class: Pathway map

Carbon metabolism is the most basic aspect of life. This map presents an overall view of central carbon metabolism, where the number of carbons is shown for each compound denoted by a circle, excluding a cofactor (CoA, CoM, THF, or THMPT) that is replaced by an asterisk. The map contains carbon utilization pathways of glycolysis (map00010), pentose phosphate pathway (map00030), and citrate cycle (map00020), and six known carbon fixation pathways (map00710 and map00720) as well as some pathways of methane metabolism (map00680). The six carbon fixation pathways are: (1) reductive pentose phosphate cycle (Calvin cycle) in plants and cyanobacteria that perform oxygenic photosynthesis, (2) reductive citrate cycle in photosynthetic green sulfur bacteria and some chemolithoautotrophs, (3) 3-hydroxypropionate bi-cycle in photosynthetic green nonsulfur bacteria, two variants of 4-hydroxybutyrate pathways in Crenarchaeota called (4) hydroxypropionate-hydroxybutyrate cycle and (5) dicarboxylate-hydroxybutyrate cycle, and (6) reductive acetyl-CoA pathway in methanogenic bacteria.

[Citrate cycle (TCA cycle, Krebs cycle) (module M00009, complete in this genome)]
Step 1: Acetyl-CoA + Oxaloacetate <=> Citrate. Citrate + CoA <=> Acetyl-CoA + H2O + Oxaloacetate (R00351, EC 2.3.3.1). Catalysed by citrate synthase: ALE3EI_1505.
Step 2: Citrate => Isocitrate. Citrate <=> cis-Aconitate + H2O (R01325, EC 4.2.1.3). Catalysed by aconitate hydratase: ALE3EI_0052. Then: Isocitrate <=> cis-Aconitate + H2O (R01900, EC 4.2.1.3). Catalysed by aconitate hydratase: ALE3EI_0052. Alternatively: Citrate <=> Isocitrate (R01324, EC 4.2.1.3). Catalysed by aconitate hydratase: ALE3EI_0052.
Step 3: Isocitrate => 2-Oxoglutarate. Isocitrate + NADP+ <=> Oxalosuccinate + NADPH + H+ (R01899, EC 1.1.1.42). Catalysed by isocitrate dehydrogenase: ALE3EI_0017. Then: Oxalosuccinate <=> 2-Oxoglutarate + CO2 (R00268, EC 1.1.1.42). Catalysed by isocitrate dehydrogenase: ALE3EI_0017. Alternatively: Isocitrate + NADP+ <=> 2-Oxoglutarate + CO2 + NADPH + H+ (R00267, EC 1.1.1.42). Catalysed by isocitrate dehydrogenase: ALE3EI_0017.
Step 4: 2-Oxoglutarate + Enzyme N6-(lipoyl)lysine => [Dihydrolipoyllysine-residue succinyltransferase] S-succinyldihydrolipoyllysine. 2-Oxoglutarate + Thiamin diphosphate <=> 3-Carboxy-1-hydroxypropyl-ThPP + CO2 (R00621, EC 1.2.4.2). Catalysed by 2-oxoglutarate dehydrogenase E1 component: ALE3EI_1164. Then: 3-Carboxy-1-hydroxypropyl-ThPP + Enzyme N6-(lipoyl)lysine <=> [Dihydrolipoyllysine-residue succinyltransferase] S-succinyldihydrolipoyllysine + Thiamin diphosphate (R03316, EC 1.2.4.2). Catalysed by 2-oxoglutarate dehydrogenase E1 component: ALE3EI_1164. Alternatively: 2-Oxoglutarate + Enzyme N6-(lipoyl)lysine <=> [Dihydrolipoyllysine-residue succinyltransferase] S-succinyldihydrolipoyllysine + CO2 (R01700, EC 1.2.4.2). Catalysed by 2-oxoglutarate dehydrogenase E1 component: ALE3EI_1164.
Step 5: [Dihydrolipoyllysine-residue succinyltransferase] S-succinyldihydrolipoyllysine => Succinyl-CoA + Enzyme N6-(dihydrolipoyl)lysine. Succinyl-CoA + Enzyme N6-(dihydrolipoyl)lysine <=> CoA + [Dihydrolipoyllysine-residue succinyltransferase] S-succinyldihydrolipoyllysine (R02570, EC 2.3.1.61). Catalysed by 2-oxoglutarate dehydrogenase E2 component (dihydrolipoamide succinyltransferase): ALE3EI_1165, ALE3EI_1376, ALE3EI_1745.
Step 6: Enzyme N6-(dihydrolipoyl)lysine => Enzyme N6-(lipoyl)lysine. Enzyme N6-(dihydrolipoyl)lysine + NAD+ <=> Enzyme N6-(lipoyl)lysine + NADH + H+ (R07618, EC 1.8.1.4). Catalysed by dihydrolipoyl dehydrogenase: ALE3EI_2347, ALE3EI_2504.
Step 7: Succinyl-CoA <=> Succinate. ATP + Succinate + CoA <=> ADP + Orthophosphate + Succinyl-CoA (R00405, EC 6.2.1.5). Catalysed by succinyl-CoA synthetase alpha subunit: ALE3EI_2144; succinyl-CoA synthetase beta subunit: ALE3EI_1781.
Step 8: Succinate <=> Fumarate. Quinone + Succinate <=> Hydroquinone + Fumarate (R02164, EC 1.3.5.1). Catalysed by succinate dehydrogenase flavoprotein subunit: ALE3EI_0746; succinate dehydrogenase iron-sulfur subunit: ALE3EI_0745; succinate dehydrogenase cytochrome b subunit: ALE3EI_0747.
Step 9: Fumarate <=> (S)-Malate. (S)-Malate <=> Fumarate + H2O (R01082, EC 4.2.1.2). Catalysed by fumarate hydratase, class II: ALE3EI_2052.
Step 10: (S)-Malate <=> Oxaloacetate. (S)-Malate + NAD+ <=> Oxaloacetate + NADH + H+ (R00342, EC 1.1.1.37). Catalysed by malate dehydrogenase: ALE3EI_1553.

[Glycolysis, core module involving three-carbon compounds (module M00002, complete in this genome)]
Step 1: Glycerone phosphate <=> D-Glyceraldehyde 3-phosphate. D-Glyceraldehyde 3-phosphate <=> Glycerone phosphate (R01015, EC 5.3.1.1). Catalysed by triosephosphate isomerase (TIM): ALE3EI_0220.
Step 2: D-Glyceraldehyde 3-phosphate <=> 3-Phospho-D-glyceroyl phosphate. D-Glyceraldehyde 3-phosphate + Orthophosphate + NAD+ <=> 3-Phospho-D-glyceroyl phosphate + NADH + H+ (R01061, EC 1.2.1.12). Catalysed by glyceraldehyde 3-phosphate dehydrogenase (phosphorylating): ALE3EI_0011, ALE3EI_0258, ALE3EI_2496.
Step 3: 3-Phospho-D-glyceroyl phosphate <=> 3-Phospho-D-glycerate. ATP + 3-Phospho-D-glycerate <=> ADP + 3-Phospho-D-glyceroyl phosphate (R01512, EC 2.7.2.3). Catalysed by phosphoglycerate kinase: ALE3EI_0917.
Step 4: 3-Phospho-D-glycerate <=> 2-Phospho-D-glycerate. 2-Phospho-D-glycerate <=> 3-Phospho-D-glycerate (R01518, EC 5.4.2.11, 5.4.2.12). Catalysed by 2,3-bisphosphoglycerate-dependent phosphoglycerate mutase: ALE3EI_2681; 2,3-bisphosphoglycerate-independent phosphoglycerate mutase: ALE3EI_0286.
Step 5: 2-Phospho-D-glycerate <=> Phosphoenolpyruvate. 2-Phospho-D-glycerate <=> Phosphoenolpyruvate + H2O (R00658, EC 4.2.1.11). Catalysed by enolase 1/2/3: ALE3EI_1504.
Step 6: Phosphoenolpyruvate => Pyruvate. ATP + Pyruvate <=> ADP + Phosphoenolpyruvate (R00200, EC 2.7.1.40). Catalysed by pyruvate kinase: ALE3EI_1005.

[Glycolysis (Embden-Meyerhof pathway), glucose => pyruvate (module M00001, partly present)]
Step 1: alpha-D-Glucose => alpha-D-Glucose 6-phosphate. Reaction R01786 or R02189 or R09085.
Step 2: alpha-D-Glucose 6-phosphate <=> D-Fructose 6-phosphate (R13199, EC 5.3.1.9). Catalysed by glucose-6-phosphate isomerase: ALE3EI_2494.
Step 3: D-Fructose 6-phosphate => D-Fructose 1,6-bisphosphate. ATP + D-Fructose 6-phosphate <=> ADP + D-Fructose 1,6-bisphosphate (R00756, EC 2.7.1.11). Catalysed by 6-phosphofructokinase 1: ALE3EI_2497.
Step 4: D-Fructose 1,6-bisphosphate <=> Glycerone phosphate + D-Glyceraldehyde 3-phosphate (R01068, EC 4.1.2.13). Catalysed by fructose-bisphosphate aldolase, class II: ALE3EI_0321.
Step 5: Glycerone phosphate <=> D-Glyceraldehyde 3-phosphate. Reaction R01015 (ALE3EI_0220), as in step 1 of module M00002.
Step 6: D-Glyceraldehyde 3-phosphate <=> 3-Phospho-D-glyceroyl phosphate. Reaction R01061 (ALE3EI_0011, ALE3EI_0258, ALE3EI_2496), as in step 2 of module M00002.
Step 7: 3-Phospho-D-glyceroyl phosphate <=> 3-Phospho-D-glycerate. Reaction R01512 (ALE3EI_0917), as in step 3 of module M00002.
Step 8: 3-Phospho-D-glycerate <=> 2-Phospho-D-glycerate. Reaction R01518 (ALE3EI_2681, ALE3EI_0286), as in step 4 of module M00002.
Step 9: 2-Phospho-D-glycerate <=> Phosphoenolpyruvate. Reaction R00658 (ALE3EI_1504), as in step 5 of module M00002.
Step 10: Phosphoenolpyruvate => Pyruvate. Reaction R00200 (ALE3EI_1005), as in step 6 of module M00002.

[Reductive pentose phosphate cycle (Calvin cycle) (module M00165, partly present)]
Step 1: CO2 + D-Ribulose 1,5-bisphosphate => 3-Phospho-D-glycerate. Reaction R00024.
Step 2: 3-Phospho-D-glycerate <=> 3-Phospho-D-glyceroyl phosphate. Reaction R01512 (ALE3EI_0917), as in step 3 of module M00002.
Step 3: 3-Phospho-D-glyceroyl phosphate <=> D-Glyceraldehyde 3-phosphate. Reaction R01061 (ALE3EI_0011, ALE3EI_0258, ALE3EI_2496), as in step 2 of module M00002.
Step 4: D-Glyceraldehyde 3-phosphate <=> Glycerone phosphate. Reaction R01015 (ALE3EI_0220), as in step 1 of module M00002.
Step 5: D-Glyceraldehyde 3-phosphate + Glycerone phosphate <=> D-Fructose 1,6-bisphosphate. Reaction R01068 (ALE3EI_0321), as in step 4 of module M00001.
Step 6: D-Fructose 1,6-bisphosphate => D-Fructose 6-phosphate. D-Fructose 1,6-bisphosphate + H2O <=> D-Fructose 6-phosphate + Orthophosphate (R00762, EC 3.1.3.11). Catalysed by fructose-1,6-bisphosphatase I: ALE3EI_1085.
Step 7: D-Fructose 6-phosphate + D-Glyceraldehyde 3-phosphate <=> D-Erythrose 4-phosphate + D-Xylulose 5-phosphate. Reaction R01067.
Step 8: D-Erythrose 4-phosphate + Glycerone phosphate => Sedoheptulose 1,7-bisphosphate. Sedoheptulose 1,7-bisphosphate <=> Glycerone phosphate + D-Erythrose 4-phosphate (R01829, EC 4.1.2.13). Catalysed by fructose-bisphosphate aldolase, class II: ALE3EI_0321.
Step 9: From the product of step 7: D-Erythrose 4-phosphate + D-Fructose 6-phosphate <=> Sedoheptulose 7-phosphate + D-Glyceraldehyde 3-phosphate. Reaction R08575.
Step 10: From the product of step 8: Sedoheptulose 1,7-bisphosphate => Sedoheptulose 7-phosphate. Reaction R01845.
Step 11: Sedoheptulose 7-phosphate + D-Glyceraldehyde 3-phosphate <=> D-Ribose 5-phosphate + D-Xylulose 5-phosphate. Reaction R01641.
Step 12: D-Ribose 5-phosphate <=> D-Ribulose 5-phosphate (R01056, EC 5.3.1.6). Catalysed by ribose 5-phosphate isomerase B: ALE3EI_0936.
Step 13: From the product of step 11: D-Xylulose 5-phosphate <=> D-Ribulose 5-phosphate. Reaction R01529.
Step 14: D-Ribulose 5-phosphate => D-Ribulose 1,5-bisphosphate. Reaction R01523.

[Propanoyl-CoA metabolism, propanoyl-CoA => succinyl-CoA (module M00741, partly present)]
Step 1: Propanoyl-CoA => (S)-Methylmalonyl-CoA. Reaction R01859.
Step 2: (S)-Methylmalonyl-CoA => (R)-Methylmalonyl-CoA. (R)-Methylmalonyl-CoA <=> (S)-Methylmalonyl-CoA (R02765, EC 5.1.99.1). Catalysed by methylmalonyl-CoA/ethylmalonyl-CoA epimerase: ALE3EI_0953.
Step 3: (R)-Methylmalonyl-CoA <=> Succinyl-CoA (R00833, EC 5.4.99.2). Catalysed by methylmalonyl-CoA mutase: ALE3EI_1865.

[Further reactions]
Acetyl-CoA => Malonyl-CoA. ATP + Acetyl-CoA + HCO3- <=> ADP + Orthophosphate + Malonyl-CoA (R00742, EC 6.4.1.2). Catalysed by acetyl-CoA carboxylase carboxyl transferase subunit beta: ALE3EI_0322.
Crotonoyl-CoA <=> (S)-3-Hydroxybutanoyl-CoA. (S)-3-Hydroxybutanoyl-CoA <=> Crotonoyl-CoA + H2O (R03026, EC 4.2.1.150). Catalysed by short-chain-enoyl-CoA hydratase: ALE3EI_0831.
Pyruvate => Phosphoenolpyruvate. ATP + Pyruvate + H2O <=> AMP + Phosphoenolpyruvate + Orthophosphate (R00199, EC 2.7.9.2). Catalysed by pyruvate, water dikinase: ALE3EI_0336.
(2S)-Ethylmalonyl-CoA <=> (2R)-Ethylmalonyl-CoA (R09979, EC 5.1.99.1). Catalysed by methylmalonyl-CoA/ethylmalonyl-CoA epimerase: ALE3EI_0953.
Glycine => Ammonia. Glycine + Tetrahydrofolate + NAD+ <=> 5,10-Methylenetetrahydrofolate + Ammonia + CO2 + NADH + H+ (R01221, EC 1.4.1.27). Catalysed by dihydrolipoyl dehydrogenase: ALE3EI_2347, ALE3EI_2504.
Acetate => Acetyl-CoA. ATP + Acetate + CoA <=> AMP + Diphosphate + Acetyl-CoA (R00235, EC 6.2.1.1). Catalysed by acetyl-CoA synthetase: ALE3EI_1061.
Oxaloacetate => Phosphoenolpyruvate. ATP + Oxaloacetate <=> ADP + Phosphoenolpyruvate + CO2 (R00341, EC 4.1.1.49). Catalysed by phosphoenolpyruvate carboxykinase (ATP): ALE3EI_0651.
Dihydrolipoylprotein => Lipoylprotein. Dihydrolipoylprotein + NAD+ <=> Lipoylprotein + NADH + H+ (R03815, EC 1.8.1.4). Catalysed by dihydrolipoyl dehydrogenase: ALE3EI_2347, ALE3EI_2504.
Pyruvate => Acetyl-CoA. Pyruvate + CoA + NAD+ <=> Acetyl-CoA + CO2 + NADH + H+ (R00209, EC 1.2.1.104). Catalysed by pyruvate dehydrogenase E1 component subunit alpha: ALE3EI_1433; pyruvate dehydrogenase E1 component subunit beta: ALE3EI_1346; dihydrolipoyl dehydrogenase: ALE3EI_2347, ALE3EI_2504; pyruvate dehydrogenase E2 component (dihydrolipoyllysine-residue acetyltransferase): ALE3EI_1434.
(S)-3-Hydroxybutanoyl-CoA <=> Acetoacetyl-CoA. (S)-3-Hydroxybutanoyl-CoA + NADP+ <=> Acetoacetyl-CoA + NADPH + H+ (R01976, EC 1.1.1.157). Catalysed by 3-hydroxybutyryl-CoA dehydrogenase: ALE3EI_2690.
2-Oxoglutarate => Succinyl-CoA. 2-Oxoglutarate + CoA + NAD+ <=> Succinyl-CoA + CO2 + NADH + H+ (R08549, EC 1.2.1.105). Catalysed by 2-oxoglutarate dehydrogenase E1 component: ALE3EI_1164; dihydrolipoyl dehydrogenase: ALE3EI_2347, ALE3EI_2504; 2-oxoglutarate dehydrogenase E2 component (dihydrolipoamide succinyltransferase): ALE3EI_1165, ALE3EI_1376, ALE3EI_1745.
alpha-D-Glucose 6-phosphate <=> beta-D-Fructose 6-phosphate (R02740, EC 5.3.1.9). Catalysed by glucose-6-phosphate isomerase: ALE3EI_2494.
L-Serine => Ammonia + Pyruvate. L-Serine <=> Pyruvate + Ammonia (R00220, EC 4.3.1.17). Catalysed by L-serine dehydratase: ALE3EI_2475.

[Modules complete in this genome]
Citrate cycle, first carbon oxidation, oxaloacetate => 2-oxoglutarate (M00010)
Citrate cycle, second carbon oxidation, 2-oxoglutarate => oxaloacetate (M00011)
Glycolysis, core module involving three-carbon compounds (M00002)
Pentose phosphate pathway, non-oxidative phase, fructose-6P => ribose-5P (M00007)
Citrate cycle (TCA cycle, Krebs cycle) (M00009)
Pyruvate oxidation, pyruvate => acetyl-CoA (M00307)
